One subsystem of output_orthofinder_from_UTI89 (PaulineGHG/aucomana), a genome-scale metabolic model of an organism or community that the file does not name: 12 reactions and 2 genes.

- an acetoacetyl-[acp] + NADPH + H+ -> a (3R)-3-hydroxybutanoyl-[acp] + NADP+ in the cytosol. acetoacetyl-[acyl-carrier protein] reductase, encoded by SF1097.
- a (3R)-3-hydroxybutanoyl-[acp] -> H2O + a (2E)-but-2-enoyl-[acp] in the cytosol. (3R)-3-hydroxybutanoyl-[acyl-carrier-protein] hydratase, encoded by SF0954.
- a 3-oxohexanoyl-[acp] + NADPH + H+ -> a (3R)-3-hydroxyhexanoyl-[acp] + NADP+ in the cytosol. 3-hydroxyhexanoyl-[acyl-carrier protein] reductase, encoded by SF1097.
- a (3R)-3-hydroxyhexanoyl-[acp] -> a (2E)-hex-2-enoyl-[acp] + H2O in the cytosol. 3-hydroxydecanoyl-[acyl-carrier-protein] dehydratase, encoded by SF0954.
- a 3-oxooctanoyl-[acp] + H+ + NADPH -> NADP+ + a (3R)-3-hydroxyoctanoyl-[acp] in the cytosol. 3-oxo-octanoyl-[acyl-carrier protein] reductase, encoded by SF1097.
- a (3R)-3-hydroxyoctanoyl-[acp] -> a (2E)-oct-2-enoyl-[acp] + H2O in the cytosol. 3-hydroxydecanoyl-[acyl-carrier-protein] dehydratase, encoded by SF0954.
- a 3-oxodecanoyl-[acp] + NADPH + H+ -> a (3R)-3-hydroxydecanoyl-[acp] + NADP+ in the cytosol. 3-oxo-decanoyl-[acyl-carrier protein] reductase, encoded by SF1097.
- a (3R)-3-hydroxydecanoyl-[acp] -> a (2E)-dec-2-enoyl-[acp] + H2O in the cytosol. 3-hydroxydecanoyl-[acyl-carrier-protein] dehydratase, encoded by SF0954.
- a 3-oxododecanoyl-[acp] + NADPH + H+ -> a (3R)-3-hydroxydodecanoyl-[acp] + NADP+ in the cytosol. 3-oxo-dodecanoyl-[acyl-carrier protein] reductase, encoded by SF1097.
- a (3R)-3-hydroxydodecanoyl-[acp] -> a (2E)-dodec-2-enoyl-[acp] + H2O in the cytosol. 3-hydroxydecanoyl-[acyl-carrier-protein] dehydratase, encoded by SF0954.
- a 3-oxotetradecanoyl-[acp] + NADPH + H+ -> a (3R)-3-hydroxytetradecanoyl-[acp] + NADP+ in the cytosol. 3-oxo-meristoyl-[acyl-carrier protein] reductase, encoded by SF1097.
- a (3R)-3-hydroxytetradecanoyl-[acp] -> a (2E)-tetradec-2-enoyl-[acp] + H2O in the cytosol. 3-hydroxydecanoyl-[acyl-carrier-protein] dehydratase, encoded by SF0954.

Subsystem: tetradecanoate biosynthesis (mitochondria)